Vitamin B6 metabolism - Methanococcus maripaludis DSM 2067
KEGG pathway mmad00750
Organism: Methanococcus maripaludis DSM 2067 (Prokaryotes > Archaea > Methanobacteriota > Methanococcus)
Derived from the reference map by orthology, which does not show that the pathway is active here.
Class: Metabolism > Metabolism of cofactors and vitamins

[Reactions]
- D-Ribose 5-phosphate + D-Glyceraldehyde 3-phosphate + L-Glutamine => Pyridoxal phosphate. D-Ribose 5-phosphate + D-Glyceraldehyde 3-phosphate + L-Glutamine <=> Pyridoxal phosphate + L-Glutamate + 3 H2O + Orthophosphate (R10089, EC 4.3.3.6). Catalysed by pyridoxal 5'-phosphate synthase pdxS subunit: pdxS (MMJJ_09910); pyridoxal 5'-phosphate synthase pdxT subunit: pdxT (MMJJ_11820).
- O-Phospho-4-hydroxy-L-threonine => 4-Hydroxy-L-threonine. O-Phospho-4-hydroxy-L-threonine + H2O <=> 4-Hydroxy-L-threonine + Orthophosphate (R05086, EC 4.2.3.1). Catalysed by threonine synthase: thrC (MMJJ_09510).

[Modules complete in this genome]
- Pyridoxal phosphate biosynthesis, R5P + glyceraldehyde-3P + glutamine => pyridoxal-P (M00916)
